29466.62 (emmamglass/PATHGENN): Terpenoid backbone biosynthesis
Organism: Veillonella parvula
11 reactions and 10 genes.
The model file names no subsystems; reactions are grouped by the subsystem or pathway that their identifiers have in BiGG, VMH, KEGG or MetaCyc, so a group may be only a fragment of its pathway.
Gene identifiers with a prefix, such as vpr:Vpar_1547, appear to be sequence matches in KEGG and can belong to other species.

1. Cdp-Me Kinase, EC 2.7.1.148
   4--cytidine5-diphospho-2-C-methyl-D-erythritol + ATP <-> 2-phospho-4--cytidine5-diphospho-2-C-methyl-D-erythritol + ADP + H+  (cytosol)
   Genes: vpr:Vpar_1547

2. (E)-4-hydroxy-3-methylbut-2-en-1-yl-diphosphate:oxidized ferredoxin, EC 1.17.7.1
   2-C-methyl-D-erythritol2-4-cyclodiphosphate + 2 H+ + 2 Reducedferredoxin <-> 1-Hydroxy-2-methyl-2-butenyl 4-diphosphate + H2O + 2 Oxidizedferredoxin  (cytosol)
   Genes: azz:DEW08_08080 or vpr:Vpar_0865

3. (E)-4-hydroxy-3-methylbut-2-en-1-yl diphosphate reductase, EC 1.17.1.2
   NADH + H+ + 1-Hydroxy-2-methyl-2-butenyl 4-diphosphate -> DMAPP + H2O + NAD  (cytosol)
   Genes: tfr:BR63_04245 or piv:NCTC13079_00754

4. (2E,6E)-farnesyl diphosphate synthetase, EC 2.5.1.1
   Isopentenyldiphosphate + DMAPP -> PPi + H+ + Geranyldiphosphate  (cytosol)
   Genes: vpr:Vpar_0921

5. (2E,6E)-farnesyl diphosphate synthase, EC 2.5.1.10
   Geranyldiphosphate + Isopentenyldiphosphate -> Farnesyldiphosphate + PPi + H+  (cytosol)
   Genes: vpr:Vpar_0921

6. Trans,Trans-Farnesyl-Diphosphate:Isopentenyl-Diphosphate Farnesyltranstransferase, EC 2.5.1.29
   Isopentenyldiphosphate + Farnesyldiphosphate -> Geranylgeranyl diphosphate + PPi + H+  (cytosol)
   Genes: vpr:Vpar_0921

7. (2E,6E)-Farnesyl-Diphosphate:Isopentenyl-Diphosphate Farnesyltranstransferase (Adding 5 Isopentenyl Units), EC 2.5.1.90
   5 Isopentenyldiphosphate + Farnesyldiphosphate -> 5 PPi + 5 H+ + Farnesylfarnesylgeraniol  (cytosol)
   Genes: vpr:Vpar_1254

8. (E)-4-hydroxy-3-methylbut-2-en-1-yl diphosphate reductase, EC 1.17.1.2
   NADPH + H+ + 1-Hydroxy-2-methyl-2-butenyl 4-diphosphate -> H2O + NADP + Isopentenyldiphosphate  (cytosol)
   Genes: tfr:BR63_04245 or piv:NCTC13079_00754

9. Di-Trans,Poly-Cis-Decaprenyl-Diphosphate:Isopentenyl-Diphosphate, EC 2.5.1.31
   7 Isopentenyldiphosphate + trans,trans,cis-Geranylgeranyl diphosphate -> Bactoprenyl diphosphate + 7 PPi + 7 H+  (cytosol)
   Genes: vpr:Vpar_0861

10. 1-Deoxy-D-xylulose-5-phosphate isomeroreductase, EC 1.1.1.267
   2-C-methyl-D-erythritol4-phosphate + NADP <-> 1-deoxy-D-xylulose5-phosphate + NADPH + H+  (cytosol)
   Genes: vpr:Vpar_0863

11. 2-C-methyl-D-erythritol 2,4-cyclodiphosphate synthase, EC 4.6.1.12
   CMP + 2-C-methyl-D-erythritol2-4-cyclodiphosphate -> 2-phospho-4--cytidine5-diphospho-2-C-methyl-D-erythritol  (cytosol)
   Genes: vpr:Vpar_1018